iMF721 4 April 2014 (combogenomics/SyntheticMicrobialLoop): Galactose metabolism
Organism: an organism or community that the file does not name
3 reactions and 3 genes.
The model file names no subsystems; reactions are grouped by the subsystem or pathway that their identifiers have in BiGG, VMH, KEGG or MetaCyc, so a group may be only a fragment of its pathway.

1. ATP:D-galactose 1-phosphotransferase, EC 2.7.1.6
   ATP + Galactose <-> ADP + D-Galactose 1-phosphate  (cytosol)
   Genes: PSHAa1769

2. UTP:alpha-D-hexose-1-phosphate uridylyltransferase, EC 2.7.7.10
   UTP + D-Galactose 1-phosphate <-> PPi + UDP-galactose  (cytosol)
   Genes: PSHAa1770

3. UDPglucose 4-epimerase, EC 5.1.3.2
   UDP-glucose <-> UDP-galactose  (cytosol)
   Genes: PSHAa0469